879307.3 (emmamglass/bacterialvaginosis_interactions): Propanoate metabolism
Organism: Gardnerella vaginalis 315-A
5 reactions and 6 genes.
The model file names no subsystems; reactions are grouped by the subsystem or pathway that their identifiers have in BiGG, VMH, KEGG or MetaCyc, so a group may be only a fragment of its pathway.
Identifiers like gvh:HMPREF9231_0976 are KEGG genes, often of other species, which seem to stand in for this genome's matching genes.

- Propionate + ATP <=> Propionyl phosphate + ADP in the cytosol. ATP:propanoate phosphotransferase (EC 2.7.2.1, 2.7.2.15), encoded by gvh:HMPREF9231_0976.
- Phosphate + Propionyl-CoA <=> CoA + Propionyl phosphate in the cytosol. PTAALT-RXN (EC 2.3.1.-, 2.3.1.222, 2.3.1.8), encoded by gvg:HMPREF0421_20575.
- 2-Hydroxybutyrate + NAD <=> 2-Oxobutyrate + NADH + H+ in the cytosol. 2-Hydroxybutyrate:NAD+ oxidoreductase (EC 1.1.1.27), encoded by gvh:HMPREF9231_0845 or gvg:HMPREF0421_20527.
- CoA + 2-Oxobutyrate <=> Formate + Propionyl-CoA in the cytosol. 2-Oxobutanoate formate lyase (EC 2.3.1.-, 2.3.1.54), encoded by gvg:HMPREF0421_20633.
- 1,2-Propanediol + NAD <=> L-Lactaldehyde + NADH + H+ in the cytosol. Propane-1,2-diol:NAD+ oxidoreductase (EC 1.1.1.77), encoded by gvh:HMPREF9231_0868.

Genes: gvh:HMPREF9231_0976, gvg:HMPREF0421_20575, gvh:HMPREF9231_0845, gvg:HMPREF0421_20527, gvh:HMPREF9231_0868, gvg:HMPREF0421_20633